Valine, leucine, and isoleucine metabolism in an organism or community that the file does not name
Subsystem of SRR9206372.asm1 (Gibbons-Lab/2021_microbiome_course_data), a genome-scale metabolic model of an organism or community that the file does not name. It holds 20 reactions and 15 genes.
The model file names no subsystems; reactions are grouped by the subsystem or pathway that their identifiers have in BiGG, VMH, KEGG or MetaCyc, so a group may be only a fragment of its pathway.

1. Dihydroxy-acid dehydratase (2,3-dihydroxy-3-methylbutanoate) (DHAD1), EC 4.2.1.9
   (R)-2,3-Dihydroxy-3-methylbutanoate -> 3-Methyl-2-oxobutanoate + H2O  (cytosol)
   Genes: k141_31_31

2. 2-isopropylmalate synthase (IPPS), EC 2.3.3.13
   3-Methyl-2-oxobutanoate + Acetyl-CoA + H2O -> 3-Carboxy-3-hydroxy-4-methylpentanoate + CoA + H+  (cytosol)
   Genes: k141_31_24 or k141_31_27

3. 2-isopropylmalate hydratase (IPPMIb), EC 4.2.1.33
   2-Isopropylmaleate + H2O <-> 3-Carboxy-3-hydroxy-4-methylpentanoate  (cytosol)
   Genes: k141_31_25 or k141_31_26 or (k141_31_25 and k141_31_26)

4. Valine transaminase (VALTA), EC 2.6.1.42, 2.6.1.6
   2-Oxoglutarate + L-Valine <-> 3-Methyl-2-oxobutanoate + L-Glutamate  (cytosol)
   Genes: k141_24_102 or k141_48_86

5. Valine-pyruvate aminotransferase (VPAMTr), EC 2.6.1.66
   3-Methyl-2-oxobutanoate + L-Alanine <-> Pyruvate + L-Valine  (cytosol)
   Genes: k141_17_66

6. 2-aceto-2-hydroxybutanoate synthase (ACHBS), EC 2.2.1.6
   2-Oxobutanoate + H+ + Pyruvate -> (S)-2-Aceto-2-hydroxybutanoate + CO2  (cytosol)
   Genes: k141_31_32

7. Ketol-acid reductoisomerase (2-Acetolactate) (KARA2), EC 1.1.1.86
   (S)-2-Aceto-2-hydroxybutanoate + H+ + NADPH <-> (R)-2,3-Dihydroxy-3-methylpentanoate + NADP+  (cytosol)
   Genes: k141_31_34

8. Dihydroxy-acid dehydratase (2,3-dihydroxy-3-methylpentanoate) (DHAD2), EC 4.2.1.9
   (R)-2,3-Dihydroxy-3-methylpentanoate -> (S)-3-Methyl-2-oxopentanoate + H2O  (cytosol)
   Genes: k141_31_31

9. Isoleucine transaminase (ILETA), EC 2.6.1.42
   2-Oxoglutarate + L-Isoleucine <-> (S)-3-Methyl-2-oxopentanoate + L-Glutamate  (cytosol)
   Genes: k141_48_86

10. Leucine transaminase (LEUTA), EC 2.6.1.42, 2.6.1.6, 2.6.1.67
   2-Oxoglutarate + L-Leucine <-> 4-Methyl-2-oxopentanoate + L-Glutamate  (cytosol)
   Genes: k141_48_86

11. Acetolactate synthase (ACLS), EC 2.2.1.6
   H+ + 2 Pyruvate -> (S)-2-Acetolactate + CO2  (cytosol)
   Genes: k141_31_32

12. Ketol-acid reductoisomerase (2,3-dihydroxy-3-methylbutanoate) (KARA1), EC 1.1.1.383, 1.1.1.86
   (R)-2,3-Dihydroxy-3-methylbutanoate + NADP+ <-> (S)-2-Acetolactate + H+ + NADPH  (cytosol)
   Genes: k141_31_34

13. IBHH
   2 methylbutyraldehyde + NADH <-> H+ + Isobutanol + NAD+  (cytosol)
   Genes: k141_17_136 or k141_48_211

14. 3-isopropylmalate dehydrogenase (IPMD), EC 1.1.1.85
   3-Carboxy-2-hydroxy-4-methylpentanoate + NAD+ -> 3-Carboxy-4-methyl-2-oxopentanoate + H+ + NADH  (cytosol)
   Genes: k141_31_28

15. 2-Oxo-4-methyl-3-carboxypentanoate decarboxylation (OMCDC), EC 1.1.1.85
   3-Carboxy-4-methyl-2-oxopentanoate + H+ -> 4-Methyl-2-oxopentanoate + CO2  (cytosol)
   Genes: k141_31_28 or k141_48_86 (can also be spontaneous)

16. 3-isopropylmalate dehydratase (IPPMIa), EC 4.2.1.33
   3-Carboxy-2-hydroxy-4-methylpentanoate <-> 2-Isopropylmaleate + H2O  (cytosol)
   Genes: k141_31_25 or k141_31_26 or (k141_31_25 and k141_31_26)

17. MB2CFO
   FAD + 2-methylbutanoyl-CoA -> Trans-2-Methylbut-2-enoyl-CoA + FADH2 + 4 H+  (cytosol)
   Genes: k141_24_154

18. Methylmalonate semialdehyde dehydrogenase (MMSAD1), EC 1.2.1.27
   2-Methyl-3-oxopropanoate + CoA + NAD+ -> CO2 + NADH + Propanoyl-CoA  (cytosol)

19. L-threonine deaminase (THRD_L), EC 4.3.1.19
   L-Threonine -> 2-Oxobutanoate + Ammonium  (cytosol)
   Genes: k141_17_64 or k141_31_32

20. Isoleucine biosynthesi step i (ilvg)
   2-Oxobutanoate + Hydroxy ethyl Thiamin diphosphate -> (S)-2-Aceto-2-hydroxybutanoate + Thiamine diphosphate  (cytosol)
   Genes: k141_31_32

Genes: k141_31_32, k141_31_31, k141_17_136, k141_48_211, k141_48_86, k141_31_28, k141_31_25, k141_31_26, k141_31_24, k141_31_27, k141_31_34, k141_24_154, k141_17_64, k141_24_102, k141_17_66